Glyoxylate and dicarboxylate metabolism in Vibrio natriegens
Subsystem of Vibrio-natriegens-CCUG16371-M9 (27410/27410-2020-group-project-group-7_vibrio-natriegens), a genome-scale metabolic model of Vibrio natriegens. It holds 4 reactions and 6 genes.
The model file names no subsystems; reactions are grouped by the subsystem or pathway that their identifiers have in BiGG, VMH, KEGG or MetaCyc, so a group may be only a fragment of its pathway.

1. Glycolate oxidase (GLYCTO1), EC 1.1.3.15
   Glycolate + O2 => Glyoxylate + Hydrogen peroxide  (cytosol)
   Genes: WP_065302239.1

2. Glyoxylate oxidase (GLXO1)
   Glyoxylate + H2O + NAD+ => 2 H+ + NADH + Oxalate  (cytosol)
   Genes: WP_014231945.1 or WP_065303089.1 or WP_065303942.1

3. Glyoxylate dehydrogenase (GLXO3r), EC 1.2.3.5
   Glyoxylate + H2O + O2 => H+ + Hydrogen peroxide + Oxalate  (cytosol)
   Genes: WP_065297896.1

4. Glycine oxidase (GLYO1), EC 1.4.3.19, 1.4.3.3
   Glycine + H2O + O2 => Glyoxylate + Hydrogen peroxide + Ammonium  (cytosol)
   Genes: WP_065303550.1